# De Novo Triacylglycerol Biosynthesis TG(8:0/13:0/a-25:0) (SMP0037189, PW038092)

Organism: Homo sapiens
Category: Metabolic

## Reactions and transport
1. NADH + Dihydroxyacetone phosphate + Hydrogen Ion => NAD + Glycerol 3-phosphate; catalyst: Glycerol-3-phosphate dehydrogenase [NAD(+)], cytoplasmic (GPD1)
2. Octanoyl-CoA + Glycerol 3-phosphate => Coenzyme A + LPA(8:0/0:0); catalyst: Glycerol-3-phosphate acyltransferase 1, mitochondrial (GPAM)
3. LPA(8:0/0:0) + Tridecanoyl-CoA => Coenzyme A + PA(8:0/13:0); catalyst: 1-acyl-sn-glycerol-3-phosphate acyltransferase alpha (AGPAT1)
4. Water + PA(8:0/13:0) => DG(8:0/13:0/0:0) + Phosphate; catalyst: Phosphatidate phosphatase LPIN1 (LPIN1)
5. DG(8:0/13:0/0:0) + Anteisopentacosanoyl-CoA => Coenzyme A + TG(8:0/13:0/a-25:0); catalyst: Diacylglycerol O-acyltransferase 1 (DGAT1)

## Linked pathways
Glycolysis via Dihydroxyacetone phosphate

## Proteins
Glycerol-3-phosphate acyltransferase 1, mitochondrial (GPAM, Q9HCL2); Glycerol-3-phosphate dehydrogenase [NAD(+)], cytoplasmic (GPD1, P21695); 1-acyl-sn-glycerol-3-phosphate acyltransferase alpha (AGPAT1, Q99943); Diacylglycerol O-acyltransferase 1 (DGAT1, O75907); Phosphatidate phosphatase LPIN1 (LPIN1, Q14693)

## Metabolites
Anteisopentacosanoyl-CoA; Coenzyme A; DG(8:0/13:0/0:0); Dihydroxyacetone phosphate; Glycerol 3-phosphate; Hydrogen Ion; LPA(8:0/0:0); NAD; NADH; Octanoyl-CoA; PA(8:0/13:0); Phosphate; TG(8:0/13:0/a-25:0); Tridecanoyl-CoA; Water

## Description
A triglyceride (TG, triacylglycerol, TAG, or triacylglyceride) is an ester derived from glycerol and three fatty acids. Triglycerides are the main constituents of body fat in humans and other animals, as well as vegetable fat. They are also present in the blood to enable the bidirectional transference of adipose fat and blood glucose from the liver, and are a major component of human skin oils. (Wikipedia) De novo biosynthesis of triglycerides is also known as the phosphatidic acid pathway, and it is mainly associated with the liver and adipose tissue. All membrane-localized enzymes are coloured dark green in the image. First, dihydroxyacetone phosphate (or glycerone phosphate) from glycolysis is used by the cytosolic enzyme glycerol-3-phosphate dehydrogenase [NAD(+)] to synthesize sn-glycerol 3-phosphate. Second, the mitochondrial outer membrane enzyme glycerol-3-phosphate acyltransferase esterifies an acyl-group to the sn-1 position of sn-glycerol 3-phosphate to form 1-acyl-sn-glycerol 3-phosphate (lysophosphatidic acid or LPA). The next three steps are localized to the endoplasmic reticulum membrane. The enzyme 1-acyl-sn-glycerol-3-phosphate acyltransferase converts LPA into phosphatidic acid (1,2-diacyl-sn-glycerol 3-phosphate) by esterifying an acyl-group to the sn-2 position of the glycerol backbone. Next, magnesium-dependent phosphatidate phosphatase catalyzes the conversion of phosphatidic acid into diacylglycerol. Last, the enzyme diacylglycerol O-acyltransferase synthesizes triacylglycerol from diacylglycerol and a fatty acyl-CoA.

## References
PMID 18238778, PMID 21873652, PMID 16214399, PMID 8944226, PMID 24549054, PMID 7772607, PMID 14702039, PMID 17974005